AGORA2 Bacteroides vulgatus ERR2221272: Exchange/demand reaction
Organism: Bacteroides vulgatus ERR2221272
140 reactions and 108 genes.

- ATP + H2O => ADP + H+ + phosphate in the cytosol. Demand for ATP, Cytosolic, no gene assigned. MetaNetX MNXR892.
- => DNA replication in the cytosol. DNA replication, encoded by ERR2221272.contigs.RAST.CDS.3351 and ERR2221272.contigs.RAST.CDS.3474 and ERR2221272.contigs.RAST.CDS.1391 and ERR2221272.contigs.RAST.CDS.748 and ERR2221272.contigs.RAST.CDS.755 and unknown gene and (ERR2221272.contigs.RAST.CDS.4509 or ERR2221272.contigs.RAST.CDS.1854 or ERR2221272.contigs.RAST.CDS.263 or ERR2221272.contigs.RAST.CDS.432 or ERR2221272.contigs.RAST.CDS.1021 or ERR2221272.contigs.RAST.CDS.3846 or ERR2221272.contigs.RAST.CDS.113 or ERR2221272.contigs.RAST.CDS.2483 or ERR2221272.contigs.RAST.CDS.174 or ERR2221272.contigs.RAST.CDS.1408 or ERR2221272.contigs.RAST.CDS.1638) and ERR2221272.contigs.RAST.CDS.1317 and unknown genes and ERR2221272.contigs.RAST.CDS.2306 and ERR2221272.contigs.RAST.CDS.1501 and ERR2221272.contigs.RAST.CDS.1193 and ERR2221272.contigs.RAST.CDS.2553 and unknown gene and ERR2221272.contigs.RAST.CDS.963 and unknown gene and ERR2221272.contigs.RAST.CDS.797 and ERR2221272.contigs.RAST.CDS.549 and (ERR2221272.contigs.RAST.CDS.3237 or ERR2221272.contigs.RAST.CDS.1684 or ERR2221272.contigs.RAST.CDS.319) and unknown genes and ERR2221272.contigs.RAST.CDS.1609.
- => Protein biosynthesis in the cytosol. Protein biosynthesis, encoded by ERR2221272.contigs.RAST.CDS.4374 and ERR2221272.contigs.RAST.CDS.4375 and ERR2221272.contigs.RAST.CDS.4370 and ERR2221272.contigs.RAST.CDS.4365 and ERR2221272.contigs.RAST.CDS.2304 and ERR2221272.contigs.RAST.CDS.969 and ERR2221272.contigs.RAST.CDS.1349 and ERR2221272.contigs.RAST.CDS.4364 and ERR2221272.contigs.RAST.CDS.1795 and ERR2221272.contigs.RAST.CDS.3364 and unknown gene and ERR2221272.contigs.RAST.CDS.3902 and ERR2221272.contigs.RAST.CDS.4350 and unknown gene and ERR2221272.contigs.RAST.CDS.4376 and ERR2221272.contigs.RAST.CDS.2255 and ERR2221272.contigs.RAST.CDS.4377 and ERR2221272.contigs.RAST.CDS.4360 and ERR2221272.contigs.RAST.CDS.3604 and unknown gene and ERR2221272.contigs.RAST.CDS.4056 and ERR2221272.contigs.RAST.CDS.4368 and ERR2221272.contigs.RAST.CDS.1939 and ERR2221272.contigs.RAST.CDS.3448 and ERR2221272.contigs.RAST.CDS.4386 and ERR2221272.contigs.RAST.CDS.2256 and ERR2221272.contigs.RAST.CDS.3699 and ERR2221272.contigs.RAST.CDS.4385 and ERR2221272.contigs.RAST.CDS.4362 and ERR2221272.contigs.RAST.CDS.4357 and ERR2221272.contigs.RAST.CDS.4369 and ERR2221272.contigs.RAST.CDS.312 and ERR2221272.contigs.RAST.CDS.4393 and ERR2221272.contigs.RAST.CDS.2656 and ERR2221272.contigs.RAST.CDS.1881 and ERR2221272.contigs.RAST.CDS.1093 and ERR2221272.contigs.RAST.CDS.4371 and ERR2221272.contigs.RAST.CDS.1613 and ERR2221272.contigs.RAST.CDS.4373 and ERR2221272.contigs.RAST.CDS.4348 and ERR2221272.contigs.RAST.CDS.1945 and ERR2221272.contigs.RAST.CDS.4358 and ERR2221272.contigs.RAST.CDS.4372 and ERR2221272.contigs.RAST.CDS.4352 and ERR2221272.contigs.RAST.CDS.381 and ERR2221272.contigs.RAST.CDS.3363 and ERR2221272.contigs.RAST.CDS.568 and ERR2221272.contigs.RAST.CDS.4379 and ERR2221272.contigs.RAST.CDS.4363 and ERR2221272.contigs.RAST.CDS.4384 and ERR2221272.contigs.RAST.CDS.4351 and ERR2221272.contigs.RAST.CDS.2253 and ERR2221272.contigs.RAST.CDS.1944 and ERR2221272.contigs.RAST.CDS.3783 and ERR2221272.contigs.RAST.CDS.1791 and ERR2221272.contigs.RAST.CDS.77 and ERR2221272.contigs.RAST.CDS.567 and ERR2221272.contigs.RAST.CDS.4353 and ERR2221272.contigs.RAST.CDS.2107 and ERR2221272.contigs.RAST.CDS.458 and ERR2221272.contigs.RAST.CDS.3713 and ERR2221272.contigs.RAST.CDS.4380 and ERR2221272.contigs.RAST.CDS.2364 and ERR2221272.contigs.RAST.CDS.3463 and ERR2221272.contigs.RAST.CDS.4367 and ERR2221272.contigs.RAST.CDS.1983 and ERR2221272.contigs.RAST.CDS.4437 and ERR2221272.contigs.RAST.CDS.3365 and ERR2221272.contigs.RAST.CDS.1125 and ERR2221272.contigs.RAST.CDS.4359 and ERR2221272.contigs.RAST.CDS.4366 and unknown gene and ERR2221272.contigs.RAST.CDS.1794 and unknown genes and ERR2221272.contigs.RAST.CDS.4361 and ERR2221272.contigs.RAST.CDS.1946.
- => RNA transcription in the cytosol. RNA transcription, encoded by unknown genes and ERR2221272.contigs.RAST.CDS.1214 and ERR2221272.contigs.RAST.CDS.4383 and unknown gene and ERR2221272.contigs.RAST.CDS.4349 and ERR2221272.contigs.RAST.CDS.2814 and ERR2221272.contigs.RAST.CDS.1346 and unknown gene and ERR2221272.contigs.RAST.CDS.4382 and ERR2221272.contigs.RAST.CDS.4020 and ERR2221272.contigs.RAST.CDS.754 and ERR2221272.contigs.RAST.CDS.1969.
Boundary reactions, cytosol, leaves the system: 4-Hydroxy-benzyl alcohol; 5-deoxyribose; 5-Methylthio-D-ribose.
Boundary reactions, cytosol, both ways: 4,5-dihydroxy-2,3-pentanedione; Produced biomass; Reduced glutathione.
Boundary reactions, extracellular space, both ways: (S)-propane-1,2-diol; meso-2,6-Diaminoheptanedioate; 2-Oxobutanoate; 4-Aminobutanoate; 7-Dehydrochenodeoxycholate; 3alpha,12alpha-Dihydroxy-7-oxo-5beta-cholanate; chenodeoxycholate; protein-linked serine or threonine residue (O-glycosylation site); T antigen (core 1); Tn antigen; Tyr-194 of apo-glycogenin protein (primer for glycogen synthesis); Acetate; N-acetyl-D-galactosamine; N-acetyl-D-glucosamine; N-acetylneuraminate; Adenine; Adenosine; Adenosylcobalamin; L-alanine; Amylopectin, 900 repeat units; amylose (n=300 repeat units, alpha-1,4-glc); L-arabinose; Arabinoxylan; Arabinotriose; Arsenobetaine; benzoate; Benzamide; calcium(2+); Cob(I)alamin; Cob(II)alamin; Cadmium; Cholate; Chloride; Carbon dioxide; Co2+; Core 2; Core 3; Core 4; Core 5; Core 6; Core 7; Core 8; chromate; crotonobetaine; Cu2+; L-cysteine; deoxycholic acid; Dextrin; disialyl-T antigen; F1alpha; Fe2+; Fe3+; Formate; D-Fructose; Fumarate; D-Galactose; galactitol; D-Galacturonate; D-Glucosamine; gamma-butyrobetaine; glycolaldehyde; D-glucose; D-glucuronate; L-glutamate; glycine betaine; Glycerol; glycogen, structure 2 (glycogenin-1,6-{7[1,4-Glc], 4[1,4-Glc]}); glycogen, structure 4 (glycogenin-1,6-{2[1,4-Glc], [1,4-Glc]}); glycogen, structure 5 (glycogenin-2[1,4-Glc]); GlcNAc-alpha-1,4-Core 1; GlcNAc-alpha-1,4-Core 2; Oxidized glutathione; proton; Hydrogen; Water; Hydrogen sulfide; Hg2+; Chicory inulin; Isobutyrate, 2-Methylpropanoate; Isocaproate; Isovalerate, 3-Methylbutanoate; potassium; Kestose (2 fru, 1 glc inulin-type fructo-oligosaccharide); Kestopentaose (4 fru, 1 glc inulin-type fructo-oligosaccharide); Kestotetraose (3 fru, 1 glc inulin-type fructo-oligosaccharide); D-lactate; L-lactate; Lactose; L-leucine; Maltose; maltotriose; D-Mannose; mannotriose (beta-1,4); Melibiose; L-methionine; magnesium; Mn2+; Menaquinone 7; Menaquinone 8; Sodium; Ammonium; O2; Lead; Protoheme; hydrogenphosphate; Propionate; Diphosphate; L-proline; Putrescine; Pyruvate; Raffinose; Riboflavin; L-Rhamnose; sialyl-T antigen; sialyl-Tn antigen; L-serine; sulfate; Spermidine; Stachyose; Succinate; Sucrose; thiosulfate(2-); tetradecanoate (n-C14:0); Urea; L-valine; Xanthine; xanthosine; aldehydo-D-xylose; Xylooligosaccharide, xylotetraose; Zinc.

Genes: ERR2221272.contigs.RAST.CDS.3351, ERR2221272.contigs.RAST.CDS.3474, ERR2221272.contigs.RAST.CDS.1391, ERR2221272.contigs.RAST.CDS.748, ERR2221272.contigs.RAST.CDS.755, ERR2221272.contigs.RAST.CDS.4509, ERR2221272.contigs.RAST.CDS.1854, ERR2221272.contigs.RAST.CDS.263, ERR2221272.contigs.RAST.CDS.432, ERR2221272.contigs.RAST.CDS.1021, ERR2221272.contigs.RAST.CDS.3846, ERR2221272.contigs.RAST.CDS.113, ERR2221272.contigs.RAST.CDS.2483, ERR2221272.contigs.RAST.CDS.174, ERR2221272.contigs.RAST.CDS.1408, ERR2221272.contigs.RAST.CDS.1638, ERR2221272.contigs.RAST.CDS.1317, ERR2221272.contigs.RAST.CDS.2306, ERR2221272.contigs.RAST.CDS.1501, ERR2221272.contigs.RAST.CDS.1193, ERR2221272.contigs.RAST.CDS.2553, ERR2221272.contigs.RAST.CDS.963, ERR2221272.contigs.RAST.CDS.797, ERR2221272.contigs.RAST.CDS.549, ERR2221272.contigs.RAST.CDS.3237, ERR2221272.contigs.RAST.CDS.1684, ERR2221272.contigs.RAST.CDS.319, ERR2221272.contigs.RAST.CDS.1609, ERR2221272.contigs.RAST.CDS.4374, ERR2221272.contigs.RAST.CDS.4375, ERR2221272.contigs.RAST.CDS.4370, ERR2221272.contigs.RAST.CDS.4365, ERR2221272.contigs.RAST.CDS.2304, ERR2221272.contigs.RAST.CDS.969, ERR2221272.contigs.RAST.CDS.1349, ERR2221272.contigs.RAST.CDS.4364, ERR2221272.contigs.RAST.CDS.1795, ERR2221272.contigs.RAST.CDS.3364, ERR2221272.contigs.RAST.CDS.3902, ERR2221272.contigs.RAST.CDS.4350, ERR2221272.contigs.RAST.CDS.4376, ERR2221272.contigs.RAST.CDS.2255, ERR2221272.contigs.RAST.CDS.4377, ERR2221272.contigs.RAST.CDS.4360, ERR2221272.contigs.RAST.CDS.3604, ERR2221272.contigs.RAST.CDS.4056, ERR2221272.contigs.RAST.CDS.4368, ERR2221272.contigs.RAST.CDS.1939, ERR2221272.contigs.RAST.CDS.3448, ERR2221272.contigs.RAST.CDS.4386, ERR2221272.contigs.RAST.CDS.2256, ERR2221272.contigs.RAST.CDS.3699, ERR2221272.contigs.RAST.CDS.4385, ERR2221272.contigs.RAST.CDS.4362, ERR2221272.contigs.RAST.CDS.4357, ERR2221272.contigs.RAST.CDS.4369, ERR2221272.contigs.RAST.CDS.312, ERR2221272.contigs.RAST.CDS.4393, ERR2221272.contigs.RAST.CDS.2656, ERR2221272.contigs.RAST.CDS.1881, ERR2221272.contigs.RAST.CDS.1093, ERR2221272.contigs.RAST.CDS.4371, ERR2221272.contigs.RAST.CDS.1613, ERR2221272.contigs.RAST.CDS.4373, ERR2221272.contigs.RAST.CDS.4348, ERR2221272.contigs.RAST.CDS.1945, ERR2221272.contigs.RAST.CDS.4358, ERR2221272.contigs.RAST.CDS.4372, ERR2221272.contigs.RAST.CDS.4352, ERR2221272.contigs.RAST.CDS.381, ERR2221272.contigs.RAST.CDS.3363, ERR2221272.contigs.RAST.CDS.568, ERR2221272.contigs.RAST.CDS.4379, ERR2221272.contigs.RAST.CDS.4363, ERR2221272.contigs.RAST.CDS.4384, ERR2221272.contigs.RAST.CDS.4351, ERR2221272.contigs.RAST.CDS.2253, ERR2221272.contigs.RAST.CDS.1944, ERR2221272.contigs.RAST.CDS.3783, ERR2221272.contigs.RAST.CDS.1791, ERR2221272.contigs.RAST.CDS.77, ERR2221272.contigs.RAST.CDS.567, ERR2221272.contigs.RAST.CDS.4353, ERR2221272.contigs.RAST.CDS.2107, ERR2221272.contigs.RAST.CDS.458, ERR2221272.contigs.RAST.CDS.3713, ERR2221272.contigs.RAST.CDS.4380, ERR2221272.contigs.RAST.CDS.2364, ERR2221272.contigs.RAST.CDS.3463, ERR2221272.contigs.RAST.CDS.4367, ERR2221272.contigs.RAST.CDS.1983, ERR2221272.contigs.RAST.CDS.4437, ERR2221272.contigs.RAST.CDS.3365, ERR2221272.contigs.RAST.CDS.1125, ERR2221272.contigs.RAST.CDS.4359, ERR2221272.contigs.RAST.CDS.4366, ERR2221272.contigs.RAST.CDS.1794, ERR2221272.contigs.RAST.CDS.4361, ERR2221272.contigs.RAST.CDS.1946, ERR2221272.contigs.RAST.CDS.1214, ERR2221272.contigs.RAST.CDS.4383, ERR2221272.contigs.RAST.CDS.4349, ERR2221272.contigs.RAST.CDS.2814, ERR2221272.contigs.RAST.CDS.1346, ERR2221272.contigs.RAST.CDS.4382, ERR2221272.contigs.RAST.CDS.4020, ERR2221272.contigs.RAST.CDS.754, ERR2221272.contigs.RAST.CDS.1969